filtered-Reactions.tbl (DriesClose/Validation-PaRMMoSaHN): ethanolamine utilization
Organism: an organism or community that the file does not name
19 reactions and 8 genes.

1. acetyl-CoA:phosphate acetyltransferase, EC 2.3.1.8
   Phosphate + Acetyl-CoA ⇌ CoA + Acetylphosphate  (cytosol)
   Genes: KDHFCO_04030

2. ATP:acetate phosphotransferase, EC 2.7.2.1
   ATP + Acetate ⇌ ADP + Acetylphosphate  (cytosol)
   Genes: KDHFCO_11885 or KDHFCO_11890

3. Ethanol:NAD+ oxidoreductase, EC 1.1.1.1
   NAD + Ethanol ⇌ H+ + NADH + Acetaldehyde  (cytosol)
   Genes: KDHFCO_12640

4. Glycerol:NAD+ oxidoreductase, EC 1.1.1.1
   NAD + Glycerol ⇌ H+ + NADH + D-Glyceraldehyde  (cytosol)
   Genes: KDHFCO_01455 or KDHFCO_01865 or KDHFCO_06540 or KDHFCO_10675 or KDHFCO_12640

5. Retinol:NAD+ oxidoreductase, EC 1.1.1.1
   NAD + Retinol ⇌ H+ + NADH + Retinal  (cytosol)
   Genes: KDHFCO_12640

6. Propane-1,3-diol:NAD+ 1-oxidoreductase, EC 1.1.1.1
   H+ + NADH + Propanal ⇌ NAD + Optal  (cytosol)
   Genes: KDHFCO_12640

7. Phenylethylalcohol:NAD+ oxidoreductase, EC 1.1.1.1
   NAD + 2-phenylethanol ⇌ H+ + NADH + alpha-Tolualdehyde  (cytosol)
   Genes: KDHFCO_12640

8. 4-Hydroxyphenylethanol:NAD+ oxidoreductase, EC 1.1.1.1
   NAD + Tyrosol ⇌ H+ + NADH + 4-Hydroxyphenylacetaldehyde  (cytosol)
   Genes: KDHFCO_12640

9. rxn03282, EC 1.1.1.1
   NAD + 5beta-Cholestane-3alpha,7alpha,26-triol ⇌ H+ + NADH + 3alpha,7alpha-Dihydroxy-5beta-cholestan-26-al  (cytosol)
   Genes: KDHFCO_12640

10. 3,4-Dihydroxyphenylethyleneglycol:NAD+ oxidoreductase, EC 1.1.1.1
   NAD + 3,4-Dihydroxyphenylethyleneglycol ⇌ H+ + NADH + 3,4-Dihydroxymandelaldehyde  (cytosol)
   Genes: KDHFCO_12640

11. 3-Methylbutanol:NAD(P) oxidoreductase, EC 1.1.1.1
   NAD + Isoamyl alcohol ⇌ H+ + NADH + 3-Methylbutanal  (cytosol)
   Genes: KDHFCO_12640

12. 1-hydroxymethylnaphthalene:NAD+ oxidoreductase, EC 1.1.1.1
   NAD + 1-Naphthalenemethanol ⇌ H+ + NADH + 1-Naphthaldehyde  (cytosol)
   Genes: KDHFCO_12640

13. (2-naphthyl)methanol:NAD+ oxidoreductase, EC 1.1.1.1
   NAD + (2-Naphthyl)methanol ⇌ H+ + NADH + 2-Naphthaldehyde  (cytosol)
   Genes: KDHFCO_12640

14. Trichloroethanol:NAD+ oxidoreductase, EC 1.1.1.1
   H+ + NADH + Chloral hydrate → H2O + NAD + Trichloroethanol  (cytosol)
   Genes: KDHFCO_12640

15. alcophosphamide:NAD+ oxidoreductase, EC 1.1.1.1
   H+ + NADH + Aldophosphamide ⇌ NAD + Alcophosphamide  (cytosol)
   Genes: KDHFCO_12640

16. 2-phenyl-1,3-propanediol monocarbamate:NAD+ oxidoreductase, EC 1.1.1.1
   NAD + 2-Phenyl-1,3-propanediol monocarbamate ⇌ H+ + NADH + 3-Carbamoyl-2-phenylpropionaldehyde  (cytosol)
   Genes: KDHFCO_12640

17. 4-hydroxy-5-phenyltetrahydro-1,3-oxazin-2-one:NAD+ oxidoreductase, EC 1.1.1.1
   NAD + 4-Hydroxy-5-phenyltetrahydro-1,3-oxazin-2-one ⇌ H+ + NADH + 5-Phenyl-1,3-oxazinane-2,4-dione  (cytosol)
   Genes: KDHFCO_12640

18. trans-3-Chloro-2-propene-1-ol:NAD+ oxidoreductase, EC 1.1.1.1
   NAD + trans-3-Chloro-2-propene-1-ol ⇌ H+ + NADH + 3-Chloroallyl aldehyde  (cytosol)
   Genes: KDHFCO_12640

19. cis-3-Chloro-2-propene-1-ol:NAD+ oxidoreductase, EC 1.1.1.1
   NAD + cis-3-Chloro-2-propene-1-ol ⇌ H+ + NADH + cis-3-Chloroallyl aldehyde  (cytosol)
   Genes: KDHFCO_12640